1258.0 (lanl/friendlyNets): Amino sugar and nucleotide sugar metabolism
Organism: Peptoniphilus asaccharolyticus
8 reactions and 5 genes.
The model file names no subsystems; reactions are grouped by the subsystem or pathway that their identifiers have in BiGG, VMH, KEGG or MetaCyc, so a group may be only a fragment of its pathway.

1. UDP-N-acetylmuramate:NADP+ oxidoreductase, EC 1.1.1.158, 1.3.1.98
   NADP + UDP-MurNAc <=> UDP-N-acetylglucosamine enolpyruvate + NADPH + H+  (cytosol)
   Genes: MBL7574738.1

2. Acetyl-CoA:D-glucosamine-1-phosphate N-acetyltransferase, EC 2.3.1.157
   D-Glucosamine1-phosphate + Acetyl-CoA => N-Acetyl-D-glucosamine1-phosphate + CoA + H+  (cytosol)
   Genes: MBL7574798.1 and MBL7574798.1

3. UTP:N-acetyl-alpha-D-glucosamine-1-phosphate uridylyltransferase, EC 2.7.7.23
   UTP + N-Acetyl-D-glucosamine1-phosphate => PPi + UDP-N-acetylglucosamine  (cytosol)
   Genes: MBL7574798.1 and MBL7574798.1

4. UDP-N-acetyl-D-glucosamine 2-epimerase, EC 3.2.1.183, 5.1.3.14
   H2O + UDP-N-acetylglucosamine => N-Acetyl-D-mannosamine + UDP  (cytosol)
   Genes: MBL7574469.1

5. UDP-N-acetyl-D-glucosamine 2-epimerase, EC 5.1.3.14
   UDP-N-acetylglucosamine <=> UDP-N-acetyl-D-mannosamine  (cytosol)
   Genes: MBL7574469.1

6. Phosphoenolpyruvate:UDP-N-acetyl-D-glucosamine 1-carboxyvinyl-transferase, EC 2.5.1.7
   UDP-N-acetylglucosamine + Phosphoenolpyruvate => Phosphate + UDP-N-acetylglucosamine enolpyruvate  (cytosol)
   Genes: MBL7574432.1

7. UDP-N-acetyl-D-glucosamine 4-epimerase, EC 5.1.3.2, 5.1.3.7
   UDP-N-acetylglucosamine => UDP-N-acetyl-D-galactosamine  (cytosol)

8. D-Glucosamine 1-phosphate 1,6-phosphomutase, EC 5.4.2.10
   D-Glucosamine1-phosphate <=> D-Glucosamine phosphate  (cytosol)
   Genes: MBL7574564.1